One subsystem of AGORA2 Campylobacter jejuni subsp jejuni 140 16, a genome-scale metabolic model of Campylobacter jejuni subsp jejuni 140 16, version 2.01: 10 reactions and 12 genes.

reaction | equation | compartment | EC | gene rule | PMID
D-Glutamate hydro-lyase (cyclizing) | D-Glutamate <=> 5-Oxo-D-proline + H2O | cytosol | - | CJE4_RS03385 | -
glutamate racemase | D-Glutamate <=> L-glutamate | cytosol | 5.1.1.3 | 889215.3.1165.peg | -
L-Alanine Transaminase | 2-Oxoglutarate + L-alanine <=> L-glutamate + Pyruvate | cytosol | 2.6.1.2 | - | -
ATP:L-glutamate 1-phosphotransferase | ATP + L-glutamate + H+ <=> ADP + L-Glutamyl 1-phosphate | cytosol | - | CJE4_RS02175 or WP_002855324.1 | -
Glutamine Synthetase | ATP + L-glutamate + Ammonium => ADP + L-glutamine + H+ + phosphate | cytosol | 6.3.1.2 | 889215.3.844_18.peg | -
L-Glutamate:NADP+ oxidoreductase (transaminating) | 2 L-glutamate + NADP+ <=> 2-Oxoglutarate + L-glutamine + H+ + NADPH | cytosol | 1.4.1.13 | CJE4_RS05565 and CJE4_RS05570 | -
glutamate synthase (NADH2) | 2-Oxoglutarate + L-glutamine + H+ + NADH => 2 L-glutamate + NAD+ | cytosol | 1.4.1.13 | 889215.3.654_2.peg or 889215.3.655_1.peg | -
Glutamate Decarboxylase | L-glutamate + H+ => 4-Aminobutanoate + CO2 | cytosol | 4.1.1.15 | WP_010891885.1 or CJE4_RS02055 | -
1-pyrroline-5-carboxylate dehydrogenase | 1-Pyrroline-5-carboxylate + 2 H2O + NAD+ => L-glutamate + H+ + NADH | cytosol | 1.5.1.12 | CJE4_RS04950 | -
1-pyrroline-5-carboxylate dehydrogenase | L-Glutamate 5-semialdehyde + H2O + NAD+ => L-glutamate + 2 H+ + NADH | cytosol | 1.5.1.12 | CJE4_RS04950 | -

Genes: CJE4_RS02175, WP_002855324.1, 889215.3.844_18.peg, WP_010891885.1, CJE4_RS02055, CJE4_RS03385, CJE4_RS05565, CJE4_RS05570, 889215.3.1165.peg, 889215.3.654_2.peg, 889215.3.655_1.peg, CJE4_RS04950

Subsystem: Glutamate metabolism